EMBL GEMs Fervidobacterium thailandensis FC2004: Energy Metabolism
Organism: Fervidobacterium thailandensis FC2004
7 reactions and 15 genes.
The model file names no subsystems; reactions are grouped by the subsystem or pathway that their identifiers have in BiGG, VMH, KEGG or MetaCyc, so a group may be only a fragment of its pathway.

1. Menaquinone:FAD oxidoreductase (FADMQOR)
   FADH2 + Menaquinone 8 → FAD + Menaquinol 8  (cytosol)

2. Quinon:iron(III) oxidoreductase (FERIRDe)
   2 Fe3+ [extracellular space] + Ubiquinol [cytosol] → 2 Fe2+ [extracellular space] + 2 H+ [extracellular space] + Ubiquinone [cytosol]

3. NADH dehydrogenase (NADHDH)
   3 H+ [cytosol] + NADH [cytosol] + Ubiquinone [cytosol] → NAD+ [cytosol] + 2 H+ [extracellular space] + Ubiquinol [cytosol]
   Genes: WP_069292446.1 or WP_069292569.1 or WP_069292626.1 or WP_069292837.1 or WP_069292838.1 or WP_069292839.1 or WP_069292840.1 or WP_069292957.1 or WP_069292958.1 or WP_083996549.1

4. Ferredoxin NADH linked hydrogenase (HYDFDN)
   3 H+ + NADH + Ferredoxin (reduced form 4:2) → 2 H2 + NAD+ + Ferredoxin (oxidized form 4:2)  (cytosol)
   Genes: WP_069292266.1 and WP_069292267.1 and WP_069292377.1

5. Ferredoxin NADPH linked hydrogenase (HYDFDN2r)
   2 H2 + NADP+ + Ferredoxin (oxidized form 4:2) ⇌ 3 H+ + NADPH + Ferredoxin (reduced form 4:2)  (cytosol)

6. Rubredoxin oxidoreductase (RDXR)
   NADH + 2 Rubredoxin oxidized → H+ + NAD+ + 2 Rubredoxin reduced  (cytosol)
   Genes: WP_069292703.1 and WP_069293948.1

7. Rubredoxin oxygen reductase (ROO)
   4 H+ + O2 + 4 Rubredoxin reduced → 2 H2O + 4 Rubredoxin oxidized  (cytosol)

Genes: WP_069292266.1, WP_069292267.1, WP_069292377.1, WP_069292446.1, WP_069292569.1, WP_069292626.1, WP_069292837.1, WP_069292838.1, WP_069292839.1, WP_069292840.1, WP_069292957.1, WP_069292958.1, WP_083996549.1, WP_069292703.1, WP_069293948.1